Reactions with no subsystem in an organism or community that the file does not name
Subsystem of C2M11 (sirno/niche_expansion_data), a genome-scale metabolic model of an organism or community that the file does not name. It holds 18 reactions and 16 genes.

- Arsenate + Reduced thioredoxin -> Arsenite + H2O + Oxidized thioredoxin in the cytosol. Arsenate reductase (thioredoxin) (EC 1.20.4.4), encoded by SEED_fig_6666666_304725_peg_3423.
- S 3 Hydroxybutyryl CoA <-> Crotonoyl-CoA + H2O in the cytosol. 3 hydroxyacyl CoA dehydratase  3 hydroxybutanoyl CoA, encoded by SEED_fig_6666666_304725_peg_1545 or SEED_fig_6666666_304725_peg_3371.
- (S)-3-Hydroxydodecanoyl-CoA <-> H2O + Trans Dodec 2 enoyl CoA in the cytosol. 3 hydroxyacyl CoA dehydratase  3 hydroxydodecanoyl CoA, encoded by SEED_fig_6666666_304725_peg_1545 or SEED_fig_6666666_304725_peg_3371.
- H+ + NADPH + Flavodoxin (oxidized) - obsolete -> NADP+ + Flavodoxin (reduced) - obsolete in the cytosol. Flavodoxin reductase (NADPH) (EC 1.19.1.1, 1.19.1.), encoded by SEED_fig_6666666_304725_peg_2069 or SEED_fig_6666666_304725_peg_3262 or SEED_fig_6666666_304725_peg_3528 or SEED_fig_6666666_304725_peg_546.
- Glutaredoxin (oxidized) + 2 Reduced glutathione -> Glutaredoxin (reduced) + Oxidized glutathione in the cytosol. Glutaredoxin reductase (EC 1.8.4.2), encoded by SEED_fig_6666666_304725_peg_2366 or SEED_fig_6666666_304725_peg_2427.
- Oxidized glutathione + 2 H2O <-> 2 Reduced glutathione + Hydrogen peroxide in the extracellular space. Glutathione peroxidase, encoded by SEED_fig_6666666_304725_peg_1621.
- (S)-2-Acetolactate + H+ + NADPH -> (R)-2,3-Dihydroxy-3-methylbutanoate + NADP+ in the cytosol. Acetohydroxy acid isomeroreductase (EC 1.1.1.86), encoded by SEED_fig_6666666_304725_peg_2858.
- 3-Oxohexanoyl-CoA + CoA -> Acetyl-CoA + Butanoyl-CoA in the cytosol. 3-ketoacyl-CoA thiolase (EC 2.3.1.9), encoded by SEED_fig_6666666_304725_peg_2142 or SEED_fig_6666666_304725_peg_2531 or SEED_fig_6666666_304725_peg_572.
- Acetoacetyl-CoA + Acetyl-CoA + H2O -> CoA + H+ + Hydroxymethylglutaryl CoA C27H39N7O20P3S in the cytosol. Hydroxymethylglutaryl CoA synthase (ir) (EC 2.3.3.10), no gene assigned.
- 3-Oxooctanoyl-CoA + CoA -> Acetyl-CoA + Hexanoyl-CoA (n-C6:0CoA) in the cytosol. 3-ketoacyl-CoA thiolase (EC 2.3.1.9), encoded by SEED_fig_6666666_304725_peg_2142 or SEED_fig_6666666_304725_peg_572.
- 3-Oxodecanoyl-CoA + CoA -> Acetyl-CoA + Octanoyl-CoA (n-C8:0CoA) in the cytosol. 3-ketoacyl-CoA thiolase (EC 2.3.1.9), encoded by SEED_fig_6666666_304725_peg_2142 or SEED_fig_6666666_304725_peg_572.
- 3-Oxododecanoyl-CoA + CoA -> Acetyl-CoA + Decanoyl-CoA (n-C10:0CoA) in the cytosol. 3-ketoacyl-CoA thiolase (EC 2.3.1.9), encoded by SEED_fig_6666666_304725_peg_2142 or SEED_fig_6666666_304725_peg_572.
- 3-Oxotetradecanoyl-CoA + CoA -> Acetyl-CoA + Dodecanoyl-CoA (n-C12:0CoA) in the cytosol. 3-ketoacyl-CoA thiolase (EC 2.3.1.9), encoded by SEED_fig_6666666_304725_peg_2142 or SEED_fig_6666666_304725_peg_572.
- 3-Oxohexadecanoyl-CoA + CoA -> Acetyl-CoA + Tetradecanoyl-CoA (n-C14:0CoA) in the cytosol. 3-ketoacyl-CoA thiolase (EC 2.3.1.9), encoded by SEED_fig_6666666_304725_peg_2142 or SEED_fig_6666666_304725_peg_572.
- Nicotinate D-ribonucleotide + Diphosphate <-> H+ + Nicotinate + 5-Phospho-alpha-D-ribose 1-diphosphate in the cytosol. Nicotinate phosphoribosyltransferase, no gene assigned.
- 3-Phospho-D-glycerate <-> D-Glycerate 2-phosphate in the cytosol. Phosphoglycerate mutase (EC 5.4.2.12), encoded by SEED_fig_6666666_304725_peg_2639.
- L-Glutamate + N-Succinyl-2-L-amino-6-oxoheptanedioate -> 2-Oxoglutarate + N-Succinyl-LL-2,6-diaminoheptanedioate in the cytosol. Succinyldiaminopimelate transaminase (EC 2.6.1.17), encoded by SEED_fig_6666666_304725_peg_843.
- 0.000215957 10-Formyltetrahydrofolate + 0.497466 L-Alanine + 0.000215957 S-Adenosyl-L-methionine + 0.286451 L-Arginine + 0.233442 L-Asparagine + 0.233442 L-Aspartate + 52.4155 ATP + 0.00504062 Calcium + 0.00504062 Chloride + 0.000557809 CoA + 9.68419e-05 Co2+ + 0.129292 CTP + 0.000686609 Cu2+ + 0.0886878 L-Cysteine + 0.0253397 DATP + 0.0261638 DCTP + 0.0261638 DGTP + 0.0253397 DTTP + 0.000215957 FAD + 0.00650293 Fe2+ + 0.00756142 Fe3+ + 0.254849 L-Glutamine + 0.254849 L-Glutamate + 0.59329 Glycine + 0.208303 GTP + 47.0666 H2O + 0.0917461 L-Histidine + 0.281354 L-Isoleucine + 0.189029 Potassium + 0.436303 L-Leucine + 0.332324 L-Lysine + 0.148832 L-Methionine + 0.00840103 Magnesium + 0.000215957 5,10-Methylenetetrahydrofolate + 0.000669178 Mn2+ + 9.68419e-05 Menaquinol 8 + 0.00177318 NAD+ + 0.000432883 NADP+ + 0.179414 L-Phenylalanine + 0.214074 L-Proline + 0.000215957 Pyridoxal 5'-phosphate + 0.000215957 Riboflavin + 0.208977 L-Serine + 0.004201 Sulfate + 0.000215957 5,6,7,8-Tetrahydrofolate + 0.000215957 Thiamine diphosphate + 0.245675 L-Threonine + 0.0550478 L-Tryptophan + 0.133541 L-Tyrosine + 0.0968419 Undecaprenyl-diphospho-N-acetylmuramoyl-(N-acetylglucosamine)-L-ala-D-glu-meso-2,6-diaminopimeloyl-D-ala-D-ala + 0.139553 UTP + 0.409798 L-Valine + 0.000330231 Zinc -> 52.2462 ADP + 52.2462 H+ + 52.242 Phosphate + 0.749462 Diphosphate in the cytosol. Biomass reaction, no gene assigned.